B_producta (DriesClose/Validation-PaRMMoSaHN): histamine degradation
Organism: an organism or community that the file does not name
24 reactions and 4 genes.

- H2O + NADP + 2,5-Dioxopentanoate <=> 2 H+ + 2-Oxoglutarate + NADPH in the cytosol. 2,5-dioxopentanoate:NADP+ 5-oxidoreductase (EC 1.2.1.3, 1.1.1.70), encoded by OCPOBL_10960 or OCPOBL_13455. KEGG R00264; MetaNetX MNXR106443.
- H2O + NAD + Acetaldehyde => 2 H+ + NADH + Acetate in the cytosol. Acetaldehyde:NAD+ oxidoreductase (EC 1.2.1.3, 1.1.1.70), encoded by OCPOBL_10960 or OCPOBL_13455. KEGG R00710; MetaNetX MNXR95749.
- 2 H+ + NADH + beta-Alanine <=> H2O + NAD + 3-Aminopropanal in the cytosol. 3-aminopropanal:NAD+ oxidoreductase (EC 1.2.1.3, 1.1.1.70), encoded by OCPOBL_10960 or OCPOBL_13455. KEGG R00904; MetaNetX MNXR95748.
- H2O + NAD + D-Glyceraldehyde => 2 H+ + NADH + Glycerate in the cytosol. D-Glyceraldehyde:NAD+ oxidoreductase (EC 1.2.1.3, 1.1.1.70), encoded by OCPOBL_10960 or OCPOBL_13455. KEGG R01752; MetaNetX MNXR100310.
- H2O + NADP + 4-Aminobutanal => 2 H+ + NADPH + GABA in the cytosol. 4-Aminobutyraldehyde:NAD+ oxidoreductase (EC 1.2.1.3, 1.1.1.70), encoded by OCPOBL_10960 or OCPOBL_13455. KEGG R01986; MetaNetX MNXR94991.
- H2O + O2 + Tryptamine => H2O2 + NH3 + Indoleacetaldehyde in the cytosol. Tryptamine:oxygen oxidoreductase(deaminating)(flavin-containing) (EC 1.4.3.4, 1.4.3.9), encoded by OCPOBL_01345 or OCPOBL_01800. KEGG R02173; MetaNetX MNXR104952.
- H2O + NAD + Indoleacetaldehyde <=> 2 H+ + NADH + Indoleacetate in the cytosol. Indole-3-acetaldehyde:NAD+ oxidoreductase (EC 1.2.1.3, 1.1.1.70), encoded by OCPOBL_10960 or OCPOBL_13455. KEGG R02678; MetaNetX MNXR95744.
- H2O + NAD + 4-Aminobutanal => 2 H+ + NADH + GABA in the cytosol. 4-aminobutanal:NAD+ 1-oxidoreductase (EC 1.2.1.3, 1.1.1.70), encoded by OCPOBL_10960 or OCPOBL_13455. KEGG R02549; MetaNetX MNXR95191.
- H2O + NAD + 2-Propyn-1-al <=> 2 H+ + NADH + Propynoate in the cytosol. 2-Propyn-1-al:NAD+ oxidoreductase (EC 1.2.1.3, 1.1.1.70), encoded by OCPOBL_10960 or OCPOBL_13455. KEGG R02940; MetaNetX MNXR107839.
- 2 H2O + NAD + Glucurone => 3 H+ + NADH + D-Glucarate in the cytosol. D-Glucuronolactone:NAD+ oxidoreductase (EC 1.2.1.3, 1.1.1.70), encoded by OCPOBL_10960 or OCPOBL_13455. KEGG R02957; MetaNetX MNXR95753.
- H2O + NAD + 4-Trimethylammoniobutanal <=> 2 H+ + NADH + gamma-butyrobetaine in the cytosol. 4-Trimethylammoniobutanal:NAD+ 1-oxidoreductase (EC 1.2.1.3, 1.1.1.70), encoded by OCPOBL_10960 or OCPOBL_13455. KEGG R03283; MetaNetX MNXR108074.
- H2O + NAD + Protocatechuatealdehyde <=> 2 H+ + NADH + Homoprotocatechuate in the cytosol. 3,4-Dihydroxyphenylacetaldehyde:NAD+ oxidoreductase (EC 1.2.1.3, 1.1.1.70), encoded by OCPOBL_10960 or OCPOBL_13455. KEGG R03300; MetaNetX MNXR94831.
- H2O + NAD + 3-Oxo-2-methylpropanoate <=> 2 H+ + NADH + Methylmalonate in the cytosol. (S)-Methylmalonate semialdehyde:NAD+ oxidoreductase (EC 1.2.1.3, 1.1.1.70), encoded by OCPOBL_10960 or OCPOBL_13455.
- H2O + NAD + Imidazole acetaldehyde <=> 2 H+ + NADH + 4-Imidazoleacetate in the cytosol. Imidazole acetaldehyde:NAD+ oxidoreductase (EC 1.2.1.3, 1.1.1.70), encoded by OCPOBL_10960 or OCPOBL_13455. KEGG R04065; MetaNetX MNXR95745.
- H2O + NAD + 3alpha,7alpha-Dihydroxy-5beta-cholestan-26-al <=> 2 H+ + NADH + 3alpha,7alpha-Dihydroxy-5beta-cholestanate in the cytosol. 3alpha,7alpha-Dihydroxy-5beta-cholestan-26-al:NAD+ oxidoreductase (EC 1.2.1.3, 1.1.1.70), encoded by OCPOBL_10960 or OCPOBL_13455. KEGG R04506; MetaNetX MNXR108934.
- H2O + NAD + 3,4-Dihydroxymandelaldehyde <=> 2 H+ + NADH + Dihydroxymandelic acid in the cytosol. 3,4-Dihydroxymandelaldehyde:NAD+ oxidoreductase (EC 1.2.1.3, 1.1.1.70), encoded by OCPOBL_10960 or OCPOBL_13455. KEGG R04882; MetaNetX MNXR109188.
- H2O + NAD + 3-Methoxy-4-hydroxyphenylglycolaldehyde <=> 2 H+ + NADH + Vanillylmandelic acid in the cytosol. 3-Methoxy-4-hydroxyphenylglycolaldehyde:NAD+ oxidoreductase (EC 1.2.1.3, 1.1.1.70), encoded by OCPOBL_10960 or OCPOBL_13455. KEGG R04891; MetaNetX MNXR109196.
- H2O + NAD + 5-Hydroxyindoleacetaldehyde <=> 2 H+ + NADH + 5-Hydroxyindoleacetate in the cytosol. 5-Hydroxyindoleacetaldehyde:NAD+ oxidoreductase (EC 1.2.1.3, 1.1.1.70), encoded by OCPOBL_10960 or OCPOBL_13455. KEGG R04903; MetaNetX MNXR109205.
- H2O + NAD + N4-Acetylaminobutanal <=> 2 H+ + NADH + 4-Acetamidobutanoate in the cytosol. N4-Acetylaminobutanal:NAD+ oxidoreductase (EC 1.2.1.3, 1.1.1.70), encoded by OCPOBL_10960 or OCPOBL_13455. KEGG R05050; MetaNetX MNXR101805.
- H2O + NAD + 2-Chloroethanal <=> 2 H+ + NADH + Chloroacetic acid in the cytosol. Chloroacetaldehyde:NAD+ oxidoreductase (EC 1.2.1.3, 1.1.1.70), encoded by OCPOBL_10960 or OCPOBL_13455. KEGG R05286; MetaNetX MNXR109457.
- H2O + NAD + Perillaldehyde <=> 2 H+ + NADH + Perillic acid in the cytosol. Aldehyde:NAD+ oxidoreductase (EC 1.2.1.3, 1.1.1.70), encoded by OCPOBL_10960 or OCPOBL_13455. KEGG R06366; MetaNetX MNXR110183.
- H2O + NAD + octanal <=> 2 H+ + NADH + octanoate in the cytosol. 1-octanal dehydrogenase (NAD+) (EC 1.2.1.3, 1.1.1.70), encoded by OCPOBL_10960 or OCPOBL_13455. MetaNetX MNXR95760.
- H2O + NAD + 1-Octanal <=> 2 H+ + NADH + octanoate in the cytosol. fatty aldehyde dehydrogenase (EC 1.2.1.3, 1.1.1.70), encoded by OCPOBL_10960 or OCPOBL_13455.
- H2O + NAD + 3-Butyn-1-al <=> 2 H+ + NADH + 3-Butynoate in the cytosol. 3-Butyn-1-al:NAD+ oxidoreductase (EC 1.2.1.3, 1.1.1.70), encoded by OCPOBL_10960 or OCPOBL_13455.

Genes: OCPOBL_10960, OCPOBL_13455, OCPOBL_01345, OCPOBL_01800